Psychrobacter_cryohalolentis_S28_bc23_testmultiplegenomes (TheMEMOLab/SalmonMicrobialGenomeAtlas_SMGA): Valine, leucine, and isoleucine metabolism
Organism: Psychrobacter cryohalolentis
29 reactions and 29 genes.

- (R)-2,3-Dihydroxy-3-methylpentanoate + NADP+ <-> (R)-3-Hydroxy-3-methyl-2-oxopentanoate + H+ + NADPH in the cytosol. (R)-2,3-Dihydroxy-3-methylpentanoate:NADP+ oxidoreductase, encoded by Psychrobacter_cryohalolentis_S28_bc23__testmultiplegenomes.RAST.CDS.588.
- 2-methylbutanoyl-CoA(4-) + FAD <-> 2-methylcrotonoyl-CoA(4-) + FADH2 in the cytosol. (S)-2-methylbutanoyl-coa[c]:acceptor 2,3-oxidoreductase, encoded by Psychrobacter_cryohalolentis_S28_bc23__testmultiplegenomes.RAST.CDS.1641.
- (S)-3-Hydroxyisobutyryl-CoA + H2O -> 3-hydroxy-2-methylpropanoate + CoA + H+ in the cytosol. 3-hydroxyisobutyryl-CoA hydrolase (EC 3.1.2.4), encoded by Psychrobacter_cryohalolentis_S28_bc23__testmultiplegenomes.RAST.CDS.1639.
- 3-hydroxy-2-methylpropanoate + NAD+ -> 2-methyl-3-oxopropanoate + H+ + NADH in the cytosol. 3 hydroxyisobutyrate dehydrogenase, encoded by (Psychrobacter_cryohalolentis_S28_bc23__testmultiplegenomes.RAST.CDS.1677 or Psychrobacter_cryohalolentis_S28_bc23__testmultiplegenomes.RAST.CDS.1356 or Psychrobacter_cryohalolentis_S28_bc23__testmultiplegenomes.RAST.CDS.2405) or Psychrobacter_cryohalolentis_S28_bc23__testmultiplegenomes.RAST.CDS.1638.
- 2-methyl-3-oxopropanoate + CoA + NAD+ -> CO2 + NADH + Propanoyl-CoA in the cytosol. methylmalonate-semialdehyde dehydrogenase (EC 1.2.1.27), encoded by Psychrobacter_cryohalolentis_S28_bc23__testmultiplegenomes.RAST.CDS.1642.
- FAD + Isovaleryl-CoA <-> 3-methylbut-2-enoyl-CoA(4-) + FADH2 in the cytosol. 3-Methylbutanoyl-CoA:(acceptor) 2,3-oxidoreductase, encoded by Psychrobacter_cryohalolentis_S28_bc23__testmultiplegenomes.RAST.CDS.378.
- 3-methylbut-2-enoyl-CoA(4-) + ATP + Bicarbonate <-> trans-3-methylglutaconyl-CoA(5-) + ADP + H+ + phosphate in the cytosol. Methylcrotonyl-CoA carboxylase, encoded by Psychrobacter_cryohalolentis_S28_bc23__testmultiplegenomes.RAST.CDS.376 or Psychrobacter_cryohalolentis_S28_bc23__testmultiplegenomes.RAST.CDS.374.
- Hydroxymethylglutaryl-CoA <-> trans-3-methylglutaconyl-CoA(5-) + H2O in the cytosol. (S)-3-Hydroxy-3-methylglutaryl-CoA hydro-lyase, encoded by Psychrobacter_cryohalolentis_S28_bc23__testmultiplegenomes.RAST.CDS.375.
- (R)-2,3-Dihydroxy-3-methylbutanoate -> 3-methyl-2-oxobutanoate + H2O in the cytosol. dihydroxy-acid dehydratase (2,3-dihydroxy-3-methylbutanoate) (EC 4.2.1.9), encoded by Psychrobacter_cryohalolentis_S28_bc23__testmultiplegenomes.RAST.CDS.1189.
- 3-Carboxy-3-hydroxy-4-methylpentanoate + CoA + H+ <-> 3-methyl-2-oxobutanoate + Acetyl-CoA + H2O in the cytosol. 3-methyl-2-oxobutanoate synthase, encoded by Psychrobacter_cryohalolentis_S28_bc23__testmultiplegenomes.RAST.CDS.1285.
- 2-Oxoglutarate + L-valine <-> 3-methyl-2-oxobutanoate + L-glutamate in the cytosol. Valine Transaminase (EC 2.6.1.42, 2.6.1.6), encoded by Psychrobacter_cryohalolentis_S28_bc23__testmultiplegenomes.RAST.CDS.1299.
- Pyruvate + L-valine <-> 3-methyl-2-oxobutanoate + L-alanine in the cytosol. Valine-pyruvate aminotransferase, reversible (EC 2.6.1.66), encoded by Psychrobacter_cryohalolentis_S28_bc23__testmultiplegenomes.RAST.CDS.2609.
- 2-Oxoglutarate + L-isoleucine <-> 3-methyl-2-oxopentanoate + L-glutamate in the cytosol. Isoleucine Transaminase (EC 2.6.1.42), encoded by Psychrobacter_cryohalolentis_S28_bc23__testmultiplegenomes.RAST.CDS.1299.
- 2-Oxoglutarate + L-leucine <-> 4-methyl-2-oxopentanoate + L-glutamate in the cytosol. Leucine Transaminase (EC 2.6.1.42, 2.6.1.6, 2.6.1.67), encoded by Psychrobacter_cryohalolentis_S28_bc23__testmultiplegenomes.RAST.CDS.1299.
- (R)-2,3-Dihydroxy-3-methylpentanoate -> 3-methyl-2-oxopentanoate + H2O in the cytosol. Dihydroxy-acid dehydratase (2,3-dihydroxy-3-methylpentanoate) (EC 4.2.1.9), encoded by Psychrobacter_cryohalolentis_S28_bc23__testmultiplegenomes.RAST.CDS.1189.
- FAD + isobutyryl-CoA(4-) <-> 2-Methylprop-2-enoyl-CoA + FADH2 in the cytosol. 2-Methylpropanoyl-coa[c]:(acceptor) 2,3-oxidoreductase, encoded by Psychrobacter_cryohalolentis_S28_bc23__testmultiplegenomes.RAST.CDS.1641.
- D-erythro-3-Methylmalate + NAD+ -> 2-Oxobutanoate + CO2 + NADH in the cytosol. (2R,3S)-3-methylmalate:NAD+ oxidoreductase, encoded by Psychrobacter_cryohalolentis_S28_bc23__testmultiplegenomes.RAST.CDS.1708.
- 2-Oxobutanoate + Hydroxy ethyl Thiamin diphosphate <-> (S)-2-Aceto-2-hydroxybutanoate + Thiamine diphosphate in the cytosol. (S)-2-Aceto-2-hydroxybutanoate pyruvate-lyase (carboxylating), encoded by Psychrobacter_cryohalolentis_S28_bc23__testmultiplegenomes.RAST.CDS.586 and Psychrobacter_cryohalolentis_S28_bc23__testmultiplegenomes.RAST.CDS.587.
- H+ + Pyruvate + Thiamine diphosphate -> CO2 + Hydroxy ethyl Thiamin diphosphate in the cytosol. pyruvatethiamin diphosphate acetaldehydetransferase, encoded by (Psychrobacter_cryohalolentis_S28_bc23__testmultiplegenomes.RAST.CDS.586 and Psychrobacter_cryohalolentis_S28_bc23__testmultiplegenomes.RAST.CDS.587) or Psychrobacter_cryohalolentis_S28_bc23__testmultiplegenomes.RAST.CDS.988 or Psychrobacter_cryohalolentis_S28_bc23__testmultiplegenomes.RAST.CDS.1165.
- S-Acetyldihydrolipoamide + Thiamine diphosphate -> Hydroxy ethyl Thiamin diphosphate + lipoamide in the cytosol. Lipoamide synthase, encoded by Psychrobacter_cryohalolentis_S28_bc23__testmultiplegenomes.RAST.CDS.1165.
- 3-Carboxy-2-hydroxy-4-methylpentanoate + NAD+ <-> 3-Carboxy-4-methyl-2-oxopentanoate + H+ + NADH in the cytosol. 3-isopropylmalate dehydrogenase (EC 1.1.1.85), encoded by Psychrobacter_cryohalolentis_S28_bc23__testmultiplegenomes.RAST.CDS.1708.
- 3-Carboxy-4-methyl-2-oxopentanoate + H+ -> 4-methyl-2-oxopentanoate + CO2 in the cytosol. 2-Oxo-4-methyl-3-carboxypentanoate decarboxylation (EC 1.1.1.85), no gene assigned.
- 3-Carboxy-2-hydroxy-4-methylpentanoate <-> 2-Isopropylmaleate + H2O in the cytosol. 3-isopropylmalate dehydratase (EC 4.2.1.33), encoded by Psychrobacter_cryohalolentis_S28_bc23__testmultiplegenomes.RAST.CDS.1710 or (Psychrobacter_cryohalolentis_S28_bc23__testmultiplegenomes.RAST.CDS.1711 and Psychrobacter_cryohalolentis_S28_bc23__testmultiplegenomes.RAST.CDS.1710) or Psychrobacter_cryohalolentis_S28_bc23__testmultiplegenomes.RAST.CDS.1711.
- 2-Isopropylmaleate + H2O <-> 3-Carboxy-3-hydroxy-4-methylpentanoate in the cytosol. 2-isopropylmalate hydratase (EC 4.2.1.33), encoded by Psychrobacter_cryohalolentis_S28_bc23__testmultiplegenomes.RAST.CDS.1710 or (Psychrobacter_cryohalolentis_S28_bc23__testmultiplegenomes.RAST.CDS.1711 and Psychrobacter_cryohalolentis_S28_bc23__testmultiplegenomes.RAST.CDS.1710) or Psychrobacter_cryohalolentis_S28_bc23__testmultiplegenomes.RAST.CDS.1711.
- (R)-2,3-Dihydroxy-3-methylbutanoate + NADP+ <-> (S)-2-Acetolactate + H+ + NADPH in the cytosol. ketol-acid reductoisomerase (2,3-dihydroxy-3-methylbutanoate) (EC 1.1.1.383, 1.1.1.86), encoded by Psychrobacter_cryohalolentis_S28_bc23__testmultiplegenomes.RAST.CDS.588.
- (R)-2,3-Dihydroxy-3-methylbutanoate + NADP+ <-> 2-Oxo-3-hydroxyisovalerate + H+ + NADPH in the cytosol. ketol-acid reductoisomerase (2,3-dihydroxy-3-methylbutanoate), encoded by Psychrobacter_cryohalolentis_S28_bc23__testmultiplegenomes.RAST.CDS.588.
- 2-methylacetoacetyl-CoA(4-) + CoA -> Acetyl-CoA + Propanoyl-CoA in the cytosol. 2-Methylacetyl-CoA thiolase (EC 2.3.1.16, 2.3.1.9), encoded by Psychrobacter_cryohalolentis_S28_bc23__testmultiplegenomes.RAST.CDS.1676 or Psychrobacter_cryohalolentis_S28_bc23__testmultiplegenomes.RAST.CDS.302 or Psychrobacter_cryohalolentis_S28_bc23__testmultiplegenomes.RAST.CDS.1183 or Psychrobacter_cryohalolentis_S28_bc23__testmultiplegenomes.RAST.CDS.2404.
- CoA + 3-oxopropanoate + NAD+ -> Acetyl-CoA + CO2 + NADH in the cytosol. methylmalonate-semialdehyde dehydrogenase (malonic semialdehyde) (EC 1.2.1, 1.2.1.18, 1.2.1.27), encoded by Psychrobacter_cryohalolentis_S28_bc23__testmultiplegenomes.RAST.CDS.1642.
- Acetoacetate + Succinyl-CoA -> Acetoacetyl-CoA + Succinate in the cytosol. 3-oxoacid CoA-transferase (Succinyl-CoA: acetoacetate) (EC 2.8.3.5), encoded by Psychrobacter_cryohalolentis_S28_bc23__testmultiplegenomes.RAST.CDS.1731 or Psychrobacter_cryohalolentis_S28_bc23__testmultiplegenomes.RAST.CDS.1732.